# De Novo Triacylglycerol Biosynthesis TG(18:3(6Z,9Z,12Z)/22:1(13Z)/20:2(11Z,14Z)) (SMP0033363, PW034265)

Organism: Homo sapiens
Category: Metabolite Pathway / Metabolic

## Description
A triglyceride (TG, triacylglycerol, TAG, or triacylglyceride) is an ester derived from glycerol and three fatty acids. Triglycerides are the main constituents of body fat in humans and other animals, as well as vegetable fat. They are also present in the blood to enable the bidirectional transference of adipose fat and blood glucose from the liver, and are a major component of human skin oils. (Wikipedia) De novo biosynthesis of triglycerides is also known as the phosphatidic acid pathway, and it is mainly associated with the liver and adipose tissue. All membrane-localized enzymes are coloured dark green in the image. First, dihydroxyacetone phosphate (or glycerone phosphate) from glycolysis is used by the cytosolic enzyme glycerol-3-phosphate dehydrogenase [NAD(+)] to synthesize sn-glycerol 3-phosphate. Second, the mitochondrial outer membrane enzyme glycerol-3-phosphate acyltransferase esterifies an acyl-group to the sn-1 position of sn-glycerol 3-phosphate to form 1-acyl-sn-glycerol 3-phosphate (lysophosphatidic acid or LPA). The next three steps are localized to the endoplasmic reticulum membrane. The enzyme 1-acyl-sn-glycerol-3-phosphate acyltransferase converts LPA into phosphatidic acid (1,2-diacyl-sn-glycerol 3-phosphate) by esterifying an acyl-group to the sn-2 position of the glycerol backbone. Next, magnesium-dependent phosphatidate phosphatase catalyzes the conversion of phosphatidic acid into diacylglycerol. Last, the enzyme diacylglycerol O-acyltransferase synthesizes triacylglycerol from diacylglycerol and a fatty acyl-CoA.

## Proteins
Glycerol-3-phosphate acyltransferase 1, mitochondrial (GPAM, Q9HCL2); Glycerol-3-phosphate dehydrogenase [NAD(+)], cytoplasmic (GPD1, P21695); 1-acyl-sn-glycerol-3-phosphate acyltransferase alpha (AGPAT1, Q99943); Diacylglycerol O-acyltransferase 1 (DGAT1, O75907); Phosphatidate phosphatase LPIN1 (LPIN1, Q14693)

## Metabolites
Coenzyme A; DG(18:3(6Z,9Z,12Z)/22:1(13Z)/0:0); Dihydroxyacetone phosphate; Eicosadienoyl-CoA; Erucoyl-CoA; Glycerol 3-phosphate; Hydrogen Ion; LPA(18:3(6Z,9Z,12Z)/0:0); NAD; NADH; PA(18:3(6Z,9Z,12Z)/22:1(13Z)); Phosphate; TG(18:3(6Z,9Z,12Z)/22:1(13Z)/20:2(11Z,14Z)); Water; gamma-Linolenoyl-CoA

## Reactions and transport
1. NADH + Dihydroxyacetone phosphate + Hydrogen Ion => NAD + Glycerol 3-phosphate; catalysed by Glycerol-3-phosphate dehydrogenase [NAD(+)], cytoplasmic (GPD1)
2. gamma-Linolenoyl-CoA + Glycerol 3-phosphate => Coenzyme A + LPA(18:3(6Z,9Z,12Z)/0:0); catalysed by Glycerol-3-phosphate acyltransferase 1, mitochondrial (GPAM)
3. LPA(18:3(6Z,9Z,12Z)/0:0) + Erucoyl-CoA => Coenzyme A + PA(18:3(6Z,9Z,12Z)/22:1(13Z)); catalysed by 1-acyl-sn-glycerol-3-phosphate acyltransferase alpha (AGPAT1)
4. Water + PA(18:3(6Z,9Z,12Z)/22:1(13Z)) => DG(18:3(6Z,9Z,12Z)/22:1(13Z)/0:0) + Phosphate; catalysed by Phosphatidate phosphatase LPIN1 (LPIN1)
5. DG(18:3(6Z,9Z,12Z)/22:1(13Z)/0:0) + Eicosadienoyl-CoA => Coenzyme A + TG(18:3(6Z,9Z,12Z)/22:1(13Z)/20:2(11Z,14Z)); catalysed by Diacylglycerol O-acyltransferase 1 (DGAT1)

## Linked pathways
Glycolysis via Dihydroxyacetone phosphate

## References
PMID 18238778, PMID 21873652, PMID 16214399, PMID 8944226, PMID 24549054, PMID 7772607, PMID 14702039, PMID 17974005